Thiamine metabolism in Xylanibacter rarus
Subsystem of 1676614.3 (emmamglass/ProbioticsAndWomensHealth), a genome-scale metabolic model of Xylanibacter rarus. It holds 8 reactions and 18 genes.
The model file names no subsystems; reactions are grouped by the subsystem or pathway that their identifiers have in BiGG, VMH, KEGG or MetaCyc, so a group may be only a fragment of its pathway.
Gene identifiers with a prefix, such as pdt:Prede_0743, appear to be sequence matches in KEGG and can belong to other species.

1. 1-Deoxy-D-Xylulose-5-Phosphate Synthase (rxn27845_c), EC 2.2.1.7
   Pyruvate + Glyceraldehyde3-phosphate + H+ -> CO2 + 1-deoxy-D-xylulose5-phosphate  (cytosol)
   Genes: pdt:Prede_0743 or pru:PRU_2883 or toh:BCB71_05505

2. Hydroxymethylpyrimidine Kinase (Phosphorylating) (rxn28046_c), EC 2.7.1.49
   Toxopyrimidine + ATP <-> ADP + H+ + 4-Amino-5-phosphomethyl-2-methylpyrimidine  (cytosol)
   Genes: pdt:Prede_1751 or pru:PRU_2766 or pfus:ADJ77_06950 or peo:AS203_08770 or pdn:HMPREF9137_0302 or bvu:BVU_3988

3. Hydroxymethylpyrimidine Phosphokinase (rxn28109_c), EC 2.7.4.7
   4-Amino-5-phosphomethyl-2-methylpyrimidine + ATP <-> ADP + 4-Amino-2-methyl-5-diphosphomethylpyrimidine  (cytosol)
   Genes: pdt:Prede_1751 or pru:PRU_2766 or pfus:ADJ77_06950 or peo:AS203_08770 or pdn:HMPREF9137_0302 or bvu:BVU_3988

4. Tmp-Ppase (rxn29006_c), EC 2.5.1.3
   4-Methyl-5--2-phosphoethyl-thiazole + 4-Amino-2-methyl-5-diphosphomethylpyrimidine + H+ <-> Thiamine phosphate + PPi  (cytosol)
   Genes: bun:Bun01g_27280 or pru:PRU_0674 or bsa:Bacsa_3611

5. ATP:thiamin-phosphate phosphotransferase (rxn38718_c), EC 2.7.4.16
   ATP + Thiamine phosphate -> ADP + TPP  (cytosol)
   Genes: pro:HMPREF0669_01602

6. Thiamin Diphosphate Phosphohydrolase (rxn31790_c), EC 3.6.1.15
   H2O + TPP <-> Phosphate + H+ + Thiamine phosphate  (cytosol)
   Genes: psuu:Psuf_007680 or pmz:HMPREF0659_A6042 or has:Halsa_1573

7. Rxnqt-4191.D (rxn33098_c), EC 3.1.3.-, 3.1.3.100, 3.1.3.2
   H2O + Thiamine phosphate -> Thiamin + Phosphate + H+  (cytosol)
   Genes: llm:llmg_1854 or psuu:Psuf_007680 or pmz:HMPREF0659_A6042 or has:Halsa_1573

8. Thiamine Pyrophosphokinase (rxn32226_c), EC 2.7.6.2
   ATP + Thiamin <-> AMP + TPP + H+  (cytosol)
   Genes: pro:HMPREF0669_01481

Genes: pdt:Prede_0743, pru:PRU_2883, toh:BCB71_05505, bun:Bun01g_27280, pru:PRU_0674, bsa:Bacsa_3611, pro:HMPREF0669_01602, llm:llmg_1854, psuu:Psuf_007680, pmz:HMPREF0659_A6042, has:Halsa_1573, pdt:Prede_1751, pru:PRU_2766, pfus:ADJ77_06950, peo:AS203_08770, pdn:HMPREF9137_0302, bvu:BVU_3988, pro:HMPREF0669_01481